One subsystem of AGORA2 Escherichia coli DH1, a genome-scale metabolic model of Escherichia coli DH1, version 2.01: 6 reactions and 11 genes.

1. Retinol Dehydrogenase (All-Trans), EC 1.1.1.1, 1.1.1.105
   NAD+ + All-trans-Retinol <=> H+ + NADH + All-trans-Retinal  (cytosol)
   Genes: ECDH1ME8569_RS18455 or ECDH1ME8569_RS06305 or WP_001058802.1 or ECDH1ME8569_RS01685 or ECDH1ME8569_RS22005 or WP_000741518.1 or ECDH1ME8569_RS07595

2. Retinal Dehydrogenase, EC 1.2.1.36
   H2O + NAD+ + All-trans-Retinal => 2 H+ + NADH + all-trans-retinoate  (cytosol)
   Genes: ECDH1ME8569_RS07115

3. Retinol Isomerase (11-Cis), EC 5.2.1.7
   All-trans-Retinol <=> 11-cis-retinol  (cytosol)
   Genes: WP_001216325.1

4. Long-Chain-Alcohol O-Fatty-Acyltransferase, EC 2.3.1.75, 2.3.1.76, 2.3.1.135
   Palmitoyl-CoA (n-C16:0CoA) + 11-cis-retinol <=> 11-Cis-Retinyl-Palmitate + CoA  (cytosol)
   Genes: WP_000086722.1 or ECDH1ME8569_RS11865

5. Acyl-CoA:retinol O-acyltransferase
   Acyl coenzyme A + All-trans-Retinol <=> Retinyl Ester + CoA + H+  (cytosol)
   Genes: ECDH1ME8569_RS11865 or WP_000086722.1

6. retinal:NAD+ oxidoreductase
   9-cis-Retinal + H2O + NAD+ <=> 9-cis-retinoate + 2 H+ + NADH  (cytosol)
   Genes: ECDH1ME8569_RS07115

Genes: WP_000086722.1, ECDH1ME8569_RS11865, ECDH1ME8569_RS07115, ECDH1ME8569_RS18455, ECDH1ME8569_RS06305, WP_001058802.1, ECDH1ME8569_RS01685, ECDH1ME8569_RS22005, WP_000741518.1, ECDH1ME8569_RS07595, WP_001216325.1

Subsystem: Vitamin A metabolism